Cysteine and methionine metabolism in an organism or community that the file does not name
Subsystem of iCTH669 (Wheaties91/ctherm_tsacch_coculture), a genome-scale metabolic model of an organism or community that the file does not name. It holds 3 reactions and 3 genes.
The model file names no subsystems; reactions are grouped by the subsystem or pathway that their identifiers have in BiGG, VMH, KEGG or MetaCyc, so a group may be only a fragment of its pathway.

reaction | equation | compartment | EC | gene rule | PMID
3-sulfino-alanine transaminase | 3 Sulfinoalanine c + 2 Oxoglutarate c <-> 3 Sulfinopyruvate c + L Glutamate c | cytosol | 2.6.1.1 | GenBank_aminotransferase_class_I_and_II_Clo1313_1467 or GenBank_aminotransferase_class_I_and_II_Clo1313_1657 | -
CYSOR | 2 L Cysteine c + NAD_c <-> L Cystine c + H plus c + NADH_c | cytosol | 1.8.1.6 | - | -
3-mercaptopyruvate sulfurtransferase | H2S_c + Pyruvate_c + Oxidized thioredoxin + H plus c -> Mercaptopyruvate_c + Reduced thioredoxin | cytosol | 2.8.1.2 | GenBank_O__acetylhomoserine/O__acetylserine_sulfhydrylase_Clo1313_2534 | -

Genes: GenBank_aminotransferase_class_I_and_II_Clo1313_1467, GenBank_aminotransferase_class_I_and_II_Clo1313_1657, GenBank_O__acetylhomoserine/O__acetylserine_sulfhydrylase_Clo1313_2534